A KEGG organism pathway
Organism: Marivirga harenae (Prokaryotes > Bacteria > Bacteroidota > Marivirga) (part 2 of 7)
Projected from a reference pathway through KEGG orthologs, so not all of it need apply to this organism.

Reaction sequence 9
7) meso-2,6-Diaminoheptanedioate <=> L-Lysine. meso-2,6-Diaminoheptanedioate <=> L-Lysine + CO2 (R00451, EC 4.1.1.20). Catalysed by diaminopimelate decarboxylase: lysA (Q3Y49_06870).

Reaction sequence 10
1) ADP <=> dADP. dADP + Thioredoxin disulfide + H2O <=> Thioredoxin + ADP (R02017, EC 1.17.4.1). Catalysed by ribonucleoside-diphosphate reductase alpha chain: Q3Y49_08205; ribonucleoside-diphosphate reductase beta chain: Q3Y49_08200.
2) dADP <=> dATP. ATP + dADP <=> ADP + dATP (R01137, EC 2.7.4.6). Catalysed by nucleoside-diphosphate kinase: Q3Y49_06340.
3) New starting compound: GDP <=> dGDP. dGDP + Thioredoxin disulfide + H2O <=> GDP + Thioredoxin (R02019, EC 1.17.4.1). Catalysed by ribonucleoside-diphosphate reductase alpha chain: Q3Y49_08205; ribonucleoside-diphosphate reductase beta chain: Q3Y49_08200.
4) dGDP <=> dGTP. ATP + dGDP <=> ADP + dGTP (R01857, EC 2.7.4.6). Catalysed by nucleoside-diphosphate kinase: Q3Y49_06340.
5) New starting compound: CDP <=> dCDP. dCDP + Thioredoxin disulfide + H2O <=> Thioredoxin + CDP (R02024, EC 1.17.4.1). Catalysed by ribonucleoside-diphosphate reductase alpha chain: Q3Y49_08205; ribonucleoside-diphosphate reductase beta chain: Q3Y49_08200.
6) dCDP <=> dCTP. ATP + dCDP <=> ADP + dCTP (R02326, EC 2.7.4.6). Catalysed by nucleoside-diphosphate kinase: Q3Y49_06340.
7) New starting compound: UDP <=> dUDP. dUDP + Thioredoxin disulfide + H2O <=> Thioredoxin + UDP (R02018, EC 1.17.4.1). Catalysed by ribonucleoside-diphosphate reductase alpha chain: Q3Y49_08205; ribonucleoside-diphosphate reductase beta chain: Q3Y49_08200.
8) dUDP <=> dUTP. ATP + dUDP <=> ADP + dUTP (R02331, EC 2.7.4.6). Catalysed by nucleoside-diphosphate kinase: Q3Y49_06340.

Reaction sequence 11
1) Oxaloacetate <=> Phosphoenolpyruvate. ATP + Oxaloacetate <=> ADP + Phosphoenolpyruvate + CO2 (R00341, EC 4.1.1.49). Catalysed by phosphoenolpyruvate carboxykinase (ATP): pckA (Q3Y49_15495).
2) Phosphoenolpyruvate <=> 2-Phospho-D-glycerate. Reaction R00658 (eno), as in step 9 of reaction sequence 6.
3) 2-Phospho-D-glycerate <=> 3-Phospho-D-glycerate. Reaction R01518 (gpmI), as in step 8 of reaction sequence 6.
4) 3-Phospho-D-glycerate <=> 3-Phospho-D-glyceroyl phosphate. Reaction R01512 (Q3Y49_11180), as in step 7 of reaction sequence 6.
5) 3-Phospho-D-glyceroyl phosphate <=> D-Glyceraldehyde 3-phosphate. Reaction R01061 (gap), as in step 6 of reaction sequence 6.
6) D-Glyceraldehyde 3-phosphate <=> Glycerone phosphate. Reaction R01015 (tpiA), as in step 5 of reaction sequence 6.
7) Glycerone phosphate + D-Glyceraldehyde 3-phosphate <=> D-Fructose 1,6-bisphosphate. Reaction R01068 (fbaA), as in step 4 of reaction sequence 6.
8) D-Fructose 1,6-bisphosphate <=> D-Fructose 6-phosphate. D-Fructose 1,6-bisphosphate + H2O <=> D-Fructose 6-phosphate + Orthophosphate (R00762, EC 3.1.3.11). Catalysed by fructose-1,6-bisphosphatase I: fbp (Q3Y49_08305); fructose-1,6-bisphosphatase III: Q3Y49_18025.

Reaction sequence 12
1) Chorismate <=> Anthranilate. Chorismate + Ammonia <=> Anthranilate + Pyruvate + H2O (R00985, EC 4.1.3.27). Catalysed by anthranilate synthase component I: Q3Y49_00505; anthranilate synthase component II: Q3Y49_00500. Alternatively: Chorismate + L-Glutamine <=> Anthranilate + Pyruvate + L-Glutamate (R00986, EC 4.1.3.27). Catalysed by anthranilate synthase component I: Q3Y49_00505; anthranilate synthase component II: Q3Y49_00500.
2) Anthranilate <=> N-(5-Phospho-D-ribosyl)anthranilate. N-(5-Phospho-D-ribosyl)anthranilate + Diphosphate <=> Anthranilate + 5-Phospho-alpha-D-ribose 1-diphosphate (R01073, EC 2.4.2.18). Catalysed by anthranilate phosphoribosyltransferase: trpD (Q3Y49_00495).
3) N-(5-Phospho-D-ribosyl)anthranilate <=> 1-(2-Carboxyphenylamino)-1-deoxy-D-ribulose 5-phosphate (R03509, EC 5.3.1.24). Catalysed by phosphoribosylanthranilate isomerase: Q3Y49_00485.
4) 1-(2-Carboxyphenylamino)-1-deoxy-D-ribulose 5-phosphate <=> Indoleglycerol phosphate. 1-(2-Carboxyphenylamino)-1-deoxy-D-ribulose 5-phosphate <=> Indoleglycerol phosphate + CO2 + H2O (R03508, EC 4.1.1.48). Catalysed by indole-3-glycerol phosphate synthase: trpC (Q3Y49_00490).
5) Indoleglycerol phosphate <=> L-Tryptophan. L-Serine + Indoleglycerol phosphate <=> L-Tryptophan + D-Glyceraldehyde 3-phosphate + H2O (R02722, EC 4.2.1.20). Catalysed by tryptophan synthase alpha chain: trpA (Q3Y49_00475); tryptophan synthase beta chain: trpB (Q3Y49_00480).

Reaction sequence 13
1) Acetyl-CoA + Oxaloacetate <=> Citrate. Reaction R00351 (Q3Y49_16315), as in step 1 of reaction sequence 2.
2) Citrate <=> cis-Aconitate. Reaction R01325 (Q3Y49_12040, acnA), as in step 2 of reaction sequence 2.
3) cis-Aconitate <=> Isocitrate. Reaction R01900 (Q3Y49_12040, acnA), as in step 2 of reaction sequence 2.
4) Isocitrate <=> Glyoxylate. Isocitrate <=> Succinate + Glyoxylate (R00479, EC 4.1.3.1). Catalysed by isocitrate/methylisocitrate lyase: aceA (Q3Y49_00340).
5) Acetyl-CoA + Glyoxylate <=> (S)-Malate. (S)-Malate + CoA <=> Acetyl-CoA + H2O + Glyoxylate (R00472, EC 2.3.3.9). Catalysed by malate synthase: aceB (Q3Y49_00335).
6) (S)-Malate <=> Oxaloacetate. Reaction R00342 (mdh), as in step 10 of reaction sequence 2.

Reaction sequence 14
1) L-Aspartate <=> 4-Phospho-L-aspartate. Reaction R00480 (Q3Y49_04465, Q3Y49_08300, thrA), as in step 1 of reaction sequence 9.
2) 4-Phospho-L-aspartate <=> L-Aspartate 4-semialdehyde. Reaction R02291 (Q3Y49_05380), as in step 2 of reaction sequence 9.
3) L-Aspartate 4-semialdehyde <=> L-Homoserine. L-Homoserine + NAD+ <=> L-Aspartate 4-semialdehyde + NADH + H+ (R01773, EC 1.1.1.3). Catalysed by homoserine dehydrogenase: Q3Y49_17890; bifunctional aspartokinase / homoserine dehydrogenase 1: thrA. Alternatively: L-Homoserine + NADP+ <=> L-Aspartate 4-semialdehyde + NADPH + H+ (R01775, EC 1.1.1.3). Catalysed by homoserine dehydrogenase: Q3Y49_17890; bifunctional aspartokinase / homoserine dehydrogenase 1: thrA.
4) L-Homoserine <=> O-Phospho-L-homoserine. ATP + L-Homoserine <=> ADP + O-Phospho-L-homoserine (R01771, EC 2.7.1.39). Catalysed by homoserine kinase: Q3Y49_02690.
5) O-Phospho-L-homoserine <=> L-Threonine. O-Phospho-L-homoserine + H2O <=> L-Threonine + Orthophosphate (R01466, EC 4.2.3.1). Catalysed by threonine synthase: thrC (Q3Y49_02685).

Reaction sequence 15 (genes listed for only part of it)
1) Geranylgeranyl diphosphate <=> Prephytoene diphosphate. 2 Geranylgeranyl diphosphate <=> Diphosphate + Prephytoene diphosphate (R02065, EC 2.5.1.32). Catalysed by 15-cis-phytoene synthase: Q3Y49_10915.
2) Prephytoene diphosphate <=> 15-cis-Phytoene. Prephytoene diphosphate <=> Diphosphate + 15-cis-Phytoene (R04218, EC 2.5.1.32). Catalysed by 15-cis-phytoene synthase: Q3Y49_10915.
3) 15-cis-Phytoene <=> 15,9'-dicis-Phytofluene. Reaction R09653. No gene is listed for this step.
4) 15,9'-dicis-Phytofluene <=> 9,15,9'-tricis-zeta-Carotene. Reaction R09654. No gene is listed for this step.
5) 9,15,9'-tricis-zeta-Carotene <=> 9,9'-dicis-zeta-Carotene. Reaction R09655. No gene is listed for this step.
6) 9,9'-dicis-zeta-Carotene <=> 7,9,9'-tricis-Neurosporene. Reaction R09656. No gene is listed for this step.
7) 7,9,9'-tricis-Neurosporene <=> 7,9,7',9'-tetracis-Lycopene. Reaction R09658. No gene is listed for this step.
8) 7,9,7',9'-tetracis-Lycopene <=> Lycopene. Reaction R07512. No gene is listed for this step.
9) From the product of step 2: 15-cis-Phytoene <=> all-trans-Phytofluene. 15-cis-Phytoene + Acceptor <=> all-trans-Phytofluene + Reduced acceptor (R09692, EC 1.3.99.28, 1.3.99.29, 1.3.99.31). Catalysed by phytoene desaturase: crtI (Q3Y49_10910).
10) all-trans-Phytofluene <=> all-trans-zeta-Carotene. all-trans-Phytofluene + Acceptor <=> all-trans-zeta-Carotene + Reduced acceptor (R04787, EC 1.3.99.28, 1.3.99.29, 1.3.99.31). Catalysed by phytoene desaturase: crtI.
11) all-trans-zeta-Carotene <=> all-trans-Neurosporene. all-trans-zeta-Carotene + Reduced acceptor + Oxygen <=> all-trans-Neurosporene + 2 H2O + Acceptor (R04798, EC 1.3.99.26, 1.3.99.28, 1.3.99.31). Catalysed by phytoene desaturase: crtI.
12) all-trans-Neurosporene <=> Lycopene. all-trans-Neurosporene + Reduced acceptor + Oxygen <=> Lycopene + Acceptor + 2 H2O (R04800, EC 1.3.99.26, 1.3.99.31). Catalysed by phytoene desaturase: crtI.

Reaction sequence 16
1) IMP <=> Xanthosine 5'-phosphate. IMP + NAD+ + H2O <=> Xanthosine 5'-phosphate + NADH + H+ (R01130, EC 1.1.1.205). Catalysed by IMP dehydrogenase: guaB (Q3Y49_04130).
2) Xanthosine 5'-phosphate <=> GMP. ATP + Xanthosine 5'-phosphate + Ammonia <=> AMP + Diphosphate + GMP (R01230, EC 6.3.5.2). Catalysed by GMP synthase (glutamine-hydrolysing): guaA (Q3Y49_00390). Alternatively: ATP + Xanthosine 5'-phosphate + L-Glutamine + H2O <=> AMP + Diphosphate + GMP + L-Glutamate (R01231, EC 6.3.5.2). Catalysed by GMP synthase (glutamine-hydrolysing): guaA.
3) GMP <=> GDP. ATP + GMP <=> ADP + GDP (R00332, EC 2.7.4.8). Catalysed by guanylate kinase: gmk (Q3Y49_08165).
4) GDP <=> GTP. ATP + GDP <=> ADP + GTP (R00330, EC 2.7.4.6). Catalysed by nucleoside-diphosphate kinase: Q3Y49_06340.

Reaction sequence 17
1) UMP <=> UDP. ATP + UMP <=> ADP + UDP (R00158, EC 2.7.4.22). Catalysed by uridylate kinase: pyrH (Q3Y49_09045).
2) UDP <=> UTP. ATP + UDP <=> ADP + UTP (R00156, EC 2.7.4.6). Catalysed by nucleoside-diphosphate kinase: Q3Y49_06340.
3) UTP <=> CTP. ATP + UTP + Ammonia <=> ADP + Orthophosphate + CTP (R00571, EC 6.3.4.2). Catalysed by CTP synthase: Q3Y49_14000. Alternatively: ATP + UTP + L-Glutamine + H2O <=> ADP + Orthophosphate + CTP + L-Glutamate (R00573, EC 6.3.4.2). Catalysed by CTP synthase: Q3Y49_14000.
4) CTP <=> CDP. ATP + CDP <=> ADP + CTP (R00570, EC 2.7.4.6). Catalysed by nucleoside-diphosphate kinase: Q3Y49_06340.

Reaction sequence 18
1) Sedoheptulose 7-phosphate <=> D-glycero-beta-D-manno-Heptose 7-phosphate (R05645, EC 5.3.1.28). Catalysed by D-sedoheptulose 7-phosphate isomerase: lpcA (Q3Y49_04515).
2) D-glycero-beta-D-manno-Heptose 7-phosphate <=> D-glycero-beta-D-manno-Heptose 1,7-bisphosphate. ATP + D-glycero-beta-D-manno-Heptose 7-phosphate <=> ADP + D-glycero-beta-D-manno-Heptose 1,7-bisphosphate (R05646, EC 2.7.1.167). Catalysed by D-glycero-beta-D-manno-heptose-7-phosphate kinase: Q3Y49_07670.
3) D-glycero-beta-D-manno-Heptose 1,7-bisphosphate <=> D-glycero-beta-D-manno-Heptose 1-phosphate. D-glycero-beta-D-manno-Heptose 1,7-bisphosphate + H2O <=> D-glycero-beta-D-manno-Heptose 1-phosphate + Orthophosphate (R05647, EC 3.1.3.82). Catalysed by D-glycero-D-manno-heptose 1,7-bisphosphate phosphatase: Q3Y49_11895.
4) D-glycero-beta-D-manno-Heptose 1-phosphate <=> ADP-D-glycero-beta-D-manno-heptose. ATP + D-glycero-beta-D-manno-Heptose 1-phosphate <=> Diphosphate + ADP-D-glycero-beta-D-manno-heptose (R05644, EC 2.7.7.70). Catalysed by D-glycero-beta-D-manno-heptose 1-phosphate adenylyltransferase: rfaE2 (Q3Y49_03710).
5) ADP-D-glycero-beta-D-manno-heptose <=> ADP-L-glycero-beta-D-manno-heptose (R05176, EC 5.1.3.20). Catalysed by ADP-L-glycero-D-manno-heptose 6-epimerase: rfaD (Q3Y49_11365).

Reaction sequence 19
1) L-Aspartate <=> Iminoaspartate. L-Aspartate + Oxygen <=> Iminoaspartate + Hydrogen peroxide (R00481, EC 1.4.3.16). Catalysed by L-aspartate oxidase: nadB (Q3Y49_03890).
2) Iminoaspartate <=> Quinolinate. Quinolinate + 2 H2O + Orthophosphate <=> Iminoaspartate + Glycerone phosphate (R04292, EC 2.5.1.72). Catalysed by quinolinate synthase: nadA (Q3Y49_03895).
3) Quinolinate <=> Nicotinate D-ribonucleotide. Nicotinate D-ribonucleotide + Diphosphate + CO2 <=> Quinolinate + 5-Phospho-alpha-D-ribose 1-diphosphate (R03348, EC 2.4.2.19). Catalysed by nicotinate-nucleotide pyrophosphorylase (carboxylating): nadC (Q3Y49_05635).
4) Nicotinate D-ribonucleotide <=> Deamino-NAD+. ATP + Nicotinate D-ribonucleotide <=> Diphosphate + Deamino-NAD+ (R03005, EC 2.7.7.18). Catalysed by nicotinate-nucleotide adenylyltransferase: nadD (Q3Y49_08170).
5) Deamino-NAD+ <=> NAD+. ATP + Deamino-NAD+ + L-Glutamine + H2O <=> AMP + Diphosphate + NAD+ + L-Glutamate (R00257, EC 6.3.5.1). Catalysed by NAD+ synthase (glutamine-hydrolysing): nadE (Q3Y49_11550).

Reaction sequence 20
1) D-Fructose 6-phosphate + D-Glyceraldehyde 3-phosphate <=> D-Erythrose 4-phosphate + D-Xylulose 5-phosphate (R01067, EC 2.2.1.1). Catalysed by transketolase: Q3Y49_16790.
2) D-Erythrose 4-phosphate + D-Fructose 6-phosphate <=> Sedoheptulose 7-phosphate + D-Glyceraldehyde 3-phosphate. Sedoheptulose 7-phosphate + D-Glyceraldehyde 3-phosphate <=> D-Erythrose 4-phosphate + D-Fructose 6-phosphate (R08575, EC 2.2.1.2). Catalysed by transaldolase: fsa (Q3Y49_18570).
3) Sedoheptulose 7-phosphate + D-Glyceraldehyde 3-phosphate <=> D-Ribose 5-phosphate + D-Xylulose 5-phosphate (R01641, EC 2.2.1.1). Catalysed by transketolase: Q3Y49_16790.
4) D-Xylulose 5-phosphate <=> D-Ribulose 5-phosphate. D-Ribulose 5-phosphate <=> D-Xylulose 5-phosphate (R01529, EC 5.1.3.1). Catalysed by ribulose-phosphate 3-epimerase: rpe (Q3Y49_15225).
5) D-Ribulose 5-phosphate <=> D-Ribose 5-phosphate. D-Ribose 5-phosphate <=> D-Ribulose 5-phosphate (R01056, EC 5.3.1.6). Catalysed by ribose 5-phosphate isomerase B: rpiB (Q3Y49_04570).

Reaction sequence 21
1) Pantothenate <=> D-4'-Phosphopantothenate. ATP + Pantothenate <=> ADP + D-4'-Phosphopantothenate (R03018, EC 2.7.1.33). Catalysed by type III pantothenate kinase: Q3Y49_07030.
2) D-4'-Phosphopantothenate <=> (R)-4'-Phosphopantothenoyl-L-cysteine. CTP + D-4'-Phosphopantothenate + L-Cysteine <=> CMP + Diphosphate + (R)-4'-Phosphopantothenoyl-L-cysteine (R04231, EC 6.3.2.5). Catalysed by phosphopantothenoylcysteine decarboxylase / phosphopantothenate---cysteine ligase: coaBC (Q3Y49_16735).
3) (R)-4'-Phosphopantothenoyl-L-cysteine <=> Pantetheine 4'-phosphate. (R)-4'-Phosphopantothenoyl-L-cysteine <=> Pantetheine 4'-phosphate + CO2 (R03269, EC 4.1.1.36). Catalysed by phosphopantothenoylcysteine decarboxylase / phosphopantothenate---cysteine ligase: coaBC.
4) Pantetheine 4'-phosphate <=> Dephospho-CoA. ATP + Pantetheine 4'-phosphate <=> Diphosphate + Dephospho-CoA (R03035, EC 2.7.7.3). Catalysed by pantetheine-phosphate adenylyltransferase: coaD (Q3Y49_16410).
5) Dephospho-CoA <=> CoA. ATP + Dephospho-CoA <=> ADP + CoA (R00130, EC 2.7.1.24). Catalysed by dephospho-CoA kinase: coaE (Q3Y49_03375).

Reaction sequence 22
1) Pimeloyl-[acyl-carrier protein] <=> 8-Amino-7-oxononanoate. Pimeloyl-[acyl-carrier protein] + L-Alanine <=> 8-Amino-7-oxononanoate + Acyl-carrier protein + CO2 (R10124, EC 2.3.1.47). Catalysed by 8-amino-7-oxononanoate synthase: Q3Y49_12430, Q3Y49_15525.
2) New starting compound: Pimeloyl-CoA <=> 8-Amino-7-oxononanoate. Pimeloyl-CoA + L-Alanine <=> 8-Amino-7-oxononanoate + CoA + CO2 (R03210, EC 2.3.1.47). Catalysed by 8-amino-7-oxononanoate synthase: Q3Y49_12430, Q3Y49_15525.
3) 8-Amino-7-oxononanoate <=> 7,8-Diaminononanoate. S-Adenosyl-L-methionine + 8-Amino-7-oxononanoate <=> S-Adenosyl-4-methylthio-2-oxobutanoate + 7,8-Diaminononanoate (R03231, EC 2.6.1.62). Catalysed by adenosylmethionine---8-amino-7-oxononanoate aminotransferase: bioA (Q3Y49_12440).
4) 7,8-Diaminononanoate <=> Dethiobiotin. ATP + 7,8-Diaminononanoate + CO2 <=> ADP + Orthophosphate + Dethiobiotin (R03182, EC 6.3.3.3). Catalysed by dethiobiotin synthetase: bioD (Q3Y49_12435).
5) Dethiobiotin <=> Biotin. Dethiobiotin + Sulfur donor + 2 S-Adenosyl-L-methionine + 2 e- + 2 H+ <=> Biotin + 2 L-Methionine + 2 5'-Deoxyadenosine (R01078, EC 2.8.1.6). Catalysed by biotin synthase: bioB (Q3Y49_17820).

Reaction sequence 23
1) L-Methionine <=> S-Adenosyl-L-methionine. Orthophosphate + Diphosphate + S-Adenosyl-L-methionine <=> ATP + L-Methionine + H2O (R00177, EC 2.5.1.6). Catalysed by S-adenosylmethionine synthetase: metK (Q3Y49_07270).
2) S-Adenosyl-L-methionine <=> S-Adenosyl-L-homocysteine. S-Adenosyl-L-methionine + DNA cytosine <=> S-Adenosyl-L-homocysteine + 5-Methylcytosine in DNA (R04858, EC 2.1.1.37). Catalysed by DNA (cytosine-5)-methyltransferase 1: dcm (Q3Y49_02195), Q3Y49_14685.
3) S-Adenosyl-L-homocysteine <=> L-Homocysteine. S-Adenosyl-L-homocysteine + H2O <=> Adenosine + L-Homocysteine (R00192, EC 3.13.2.1). Catalysed by adenosylhomocysteinase: ahcY (Q3Y49_08120).
4) L-Serine + L-Homocysteine <=> L-Cystathionine. L-Serine + L-Homocysteine <=> L-Cystathionine + H2O (R01290, EC 4.2.1.22). Catalysed by cystathionine beta-synthase: Q3Y49_12775.

Reaction sequence 24
1) IMP <=> N6-(1,2-Dicarboxyethyl)-AMP. GTP + IMP + L-Aspartate <=> GDP + Orthophosphate + N6-(1,2-Dicarboxyethyl)-AMP (R01135, EC 6.3.4.4). Catalysed by adenylosuccinate synthase: Q3Y49_17935.
2) N6-(1,2-Dicarboxyethyl)-AMP <=> AMP. N6-(1,2-Dicarboxyethyl)-AMP <=> Fumarate + AMP (R01083, EC 4.3.2.2). Catalysed by adenylosuccinate lyase: purB.
3) AMP <=> ADP. ATP + AMP <=> 2 ADP (R00127, EC 2.7.4.3). Catalysed by adenylate kinase: Q3Y49_07085.
4) ADP <=> ATP. ATP + NDP <=> ADP + Nucleoside triphosphate (R00331, EC 2.7.4.6). Catalysed by nucleoside-diphosphate kinase: Q3Y49_06340.

Reaction sequence 25
1) D-Ribulose 5-phosphate <=> D-Arabinose 5-phosphate. D-Arabinose 5-phosphate <=> D-Ribulose 5-phosphate (R01530, EC 5.3.1.13). Catalysed by arabinose-5-phosphate isomerase: Q3Y49_12985.
2) D-Arabinose 5-phosphate <=> 3-Deoxy-D-manno-octulosonate 8-phosphate. 3-Deoxy-D-manno-octulosonate 8-phosphate + Orthophosphate <=> Phosphoenolpyruvate + D-Arabinose 5-phosphate + H2O (R03254, EC 2.5.1.55). Catalysed by 2-dehydro-3-deoxyphosphooctonate aldolase (KDO 8-P synthase): kdsA (Q3Y49_12980).
3) 3-Deoxy-D-manno-octulosonate 8-phosphate <=> 3-Deoxy-D-manno-octulosonate. 3-Deoxy-D-manno-octulosonate 8-phosphate + H2O <=> 3-Deoxy-D-manno-octulosonate + Orthophosphate (R03350, EC 3.1.3.45). Catalysed by 3-deoxy-D-manno-octulosonate 8-phosphate phosphatase (KDO 8-P phosphatase): Q3Y49_17990.
4) 3-Deoxy-D-manno-octulosonate <=> CMP-3-deoxy-D-manno-octulosonate. CTP + 3-Deoxy-D-manno-octulosonate <=> Diphosphate + CMP-3-deoxy-D-manno-octulosonate (R03351, EC 2.7.7.38). Catalysed by 3-deoxy-manno-octulosonate cytidylyltransferase (CMP-KDO synthetase): kdsB (Q3Y49_10720), Q3Y49_14260.

Reaction sequence 26
1) Tetrahydrofolate <=> 5,10-Methylenetetrahydrofolate. 5,10-Methylenetetrahydrofolate + Glycine + H2O <=> Tetrahydrofolate + L-Serine (R00945, EC 2.1.2.1). Catalysed by glycine hydroxymethyltransferase: glyA (Q3Y49_01405).
2) 5,10-Methylenetetrahydrofolate <=> 5,10-Methenyltetrahydrofolate. 5,10-Methylenetetrahydrofolate + NADP+ <=> 5,10-Methenyltetrahydrofolate + NADPH (R01220, EC 1.5.1.5). Catalysed by methylenetetrahydrofolate dehydrogenase (NADP+) / methenyltetrahydrofolate cyclohydrolase: Q3Y49_03035.
3) 5,10-Methenyltetrahydrofolate <=> 10-Formyltetrahydrofolate. 5,10-Methenyltetrahydrofolate + H2O <=> 10-Formyltetrahydrofolate + H+ (R01655, EC 3.5.4.9). Catalysed by methylenetetrahydrofolate dehydrogenase (NADP+) / methenyltetrahydrofolate cyclohydrolase: Q3Y49_03035.
4) 10-Formyltetrahydrofolate <=> Tetrahydrofolate. Tetrahydrofolate + Formate + ATP <=> ADP + Orthophosphate + 10-Formyltetrahydrofolate (R00943, EC 6.3.4.3). Catalysed by formate--tetrahydrofolate ligase: Q3Y49_05305.

Reaction sequence 27 (genes listed for only part of it)
1) L-Histidine <=> Urocanate. L-Histidine <=> Urocanate + Ammonia (R01168, EC 4.3.1.3). Catalysed by histidine ammonia-lyase: hutH (Q3Y49_01600).
2) Urocanate <=> 4-Imidazolone-5-propanoate. 4-Imidazolone-5-propanoate <=> Urocanate + H2O (R02914, EC 4.2.1.49). Catalysed by urocanate hydratase: hutU (Q3Y49_17190).
3) 4-Imidazolone-5-propanoate <=> N-Formimino-L-glutamate. 4-Imidazolone-5-propanoate + H2O <=> N-Formimino-L-glutamate (R02288, EC 3.5.2.7). Catalysed by imidazolonepropionase: hutI (Q3Y49_17670).
4) N-Formimino-L-glutamate <=> N-Formyl-L-glutamate. Reaction R02286. No gene is listed for this step.
5) N-Formyl-L-glutamate <=> L-Glutamate. Reaction R00525. No gene is listed for this step.
  Alternative to steps 4-5: N-Formimino-L-glutamate <=> L-Glutamate. N-Formimino-L-glutamate + H2O <=> L-Glutamate + Formamide (R02285, EC 3.5.3.8). Catalysed by formiminoglutamase: Q3Y49_17675.

Reaction sequence 28
1) Glycine + Lipoylprotein <=> [Protein]-S8-aminomethyldihydrolipoyllysine + CO2 (R03425, EC 1.4.4.2). Catalysed by glycine cleavage system P protein (glycine dehydrogenase): gcvP (Q3Y49_06950).
2) [Protein]-S8-aminomethyldihydrolipoyllysine + Tetrahydrofolate <=> Dihydrolipoylprotein + 5,10-Methylenetetrahydrofolate + Ammonia (R04125, EC 2.1.2.10). Catalysed by glycine cleavage system T protein (aminomethyltransferase): gcvT (Q3Y49_01725).
3) Dihydrolipoylprotein <=> Lipoylprotein. Dihydrolipoylprotein + NAD+ <=> Lipoylprotein + NADH + H+ (R03815, EC 1.8.1.4). Catalysed by dihydrolipoyl dehydrogenase: lpdA, Q3Y49_13525.
4) From the substrate of step 2: Glycine + Tetrahydrofolate <=> Ammonia + 5,10-Methylenetetrahydrofolate. Glycine + Tetrahydrofolate + NAD+ <=> 5,10-Methylenetetrahydrofolate + Ammonia + CO2 + NADH + H+ (R01221, EC 1.4.1.27). Catalysed by glycine cleavage system P protein (glycine dehydrogenase): gcvP; dihydrolipoyl dehydrogenase: lpdA, Q3Y49_13525; glycine cleavage system T protein (aminomethyltransferase): gcvT; glycine cleavage system H protein: gcvH (Q3Y49_09715).

Reaction sequence 29
1) 3-Methyl-2-oxobutanoic acid + Acetyl-CoA <=> alpha-Isopropylmalate. alpha-Isopropylmalate + CoA <=> Acetyl-CoA + 3-Methyl-2-oxobutanoic acid + H2O (R01213, EC 2.3.3.13). Catalysed by 2-isopropylmalate synthase: Q3Y49_01985.
2) alpha-Isopropylmalate => (2R,3S)-3-Isopropylmalate. alpha-Isopropylmalate <=> 2-Isopropylmaleate + H2O (R03968, EC 4.2.1.33). Catalysed by 3-isopropylmalate/(R)-2-methylmalate dehydratase large subunit: leuC (Q3Y49_01980); 3-isopropylmalate/(R)-2-methylmalate dehydratase small subunit: leuD (Q3Y49_01975). Then: (2R,3S)-3-Isopropylmalate <=> 2-Isopropylmaleate + H2O (R04001, EC 4.2.1.33). Catalysed by 3-isopropylmalate/(R)-2-methylmalate dehydratase large subunit: leuC; 3-isopropylmalate/(R)-2-methylmalate dehydratase small subunit: leuD.
3) (2R,3S)-3-Isopropylmalate <=> 4-Methyl-2-oxopentanoate. (2R,3S)-3-Isopropylmalate + NAD+ <=> (2S)-2-Isopropyl-3-oxosuccinate + NADH + H+ (R04426, EC 1.1.1.85). Catalysed by 3-isopropylmalate dehydrogenase: leuB (Q3Y49_01970). Then: 4-Methyl-2-oxopentanoate + CO2 <=> (2S)-2-Isopropyl-3-oxosuccinate (R01652). Non-enzymatic.

Reaction sequence 30
1) Pyruvate + Thiamin diphosphate => 2-(alpha-Hydroxyethyl)thiamine diphosphate. Pyruvate + Thiamin diphosphate <=> 2-(alpha-Hydroxyethyl)thiamine diphosphate + CO2 (R00014, EC 1.2.4.1, 2.2.1.6). Catalysed by pyruvate dehydrogenase E1 component subunit alpha: pdhA (Q3Y49_04450); pyruvate dehydrogenase E1 component subunit beta: Q3Y49_16360; acetolactate synthase I/II/III large subunit: ilvB; acetolactate synthase I/III small subunit: ilvN.
2) 2-(alpha-Hydroxyethyl)thiamine diphosphate + Enzyme N6-(lipoyl)lysine <=> [Dihydrolipoyllysine-residue acetyltransferase] S-acetyldihydrolipoyllysine + Thiamin diphosphate (R03270, EC 1.2.4.1). Catalysed by pyruvate dehydrogenase E1 component subunit alpha: pdhA; pyruvate dehydrogenase E1 component subunit beta: Q3Y49_16360.
3) [Dihydrolipoyllysine-residue acetyltransferase] S-acetyldihydrolipoyllysine => Acetyl-CoA + Enzyme N6-(dihydrolipoyl)lysine. Acetyl-CoA + Enzyme N6-(dihydrolipoyl)lysine <=> CoA + [Dihydrolipoyllysine-residue acetyltransferase] S-acetyldihydrolipoyllysine (R02569, EC 2.3.1.12). Catalysed by pyruvate dehydrogenase E2 component (dihydrolipoyllysine-residue acetyltransferase): Q3Y49_16070.
  Alternative to steps 1-3: Pyruvate <=> Acetyl-CoA. Pyruvate + CoA + NAD+ <=> Acetyl-CoA + CO2 + NADH + H+ (R00209, EC 1.2.1.104). Catalysed by pyruvate dehydrogenase E1 component subunit alpha: pdhA; pyruvate dehydrogenase E1 component subunit beta: Q3Y49_16360; dihydrolipoyl dehydrogenase: lpdA, Q3Y49_13525; pyruvate dehydrogenase E2 component (dihydrolipoyllysine-residue acetyltransferase): Q3Y49_16070. Alternatively: 2 Reduced ferredoxin + Acetyl-CoA + CO2 + 2 H+ <=> 2 Oxidized ferredoxin + Pyruvate + CoA (R01196, EC 1.2.7.1, 1.2.7.11). Catalysed by 2-oxoglutarate/2-oxoacid ferredoxin oxidoreductase subunit alpha: Q3Y49_14550; 2-oxoglutarate/2-oxoacid ferredoxin oxidoreductase subunit beta: Q3Y49_14555; pyruvate-ferredoxin/flavodoxin oxidoreductase: Q3Y49_14505. Alternatively: Pyruvate + CoA + Oxidized flavodoxin <=> Acetyl-CoA + CO2 + Reduced flavodoxin (R10866, EC 1.2.8.1). Catalysed by pyruvate-ferredoxin/flavodoxin oxidoreductase: Q3Y49_14505.
4) Enzyme N6-(dihydrolipoyl)lysine <=> Enzyme N6-(lipoyl)lysine. Reaction R07618 (lpdA, Q3Y49_13525), as in step 6 of reaction sequence 2.

Reaction sequence 31
1) D-Glucose 1-phosphate <=> dTDP-glucose. dTTP + D-Glucose 1-phosphate <=> Diphosphate + dTDP-glucose (R02328, EC 2.7.7.24). Catalysed by glucose-1-phosphate thymidylyltransferase: rfbA (Q3Y49_04310), Q3Y49_09660.
2) dTDP-glucose <=> dTDP-4-oxo-6-deoxy-D-glucose. dTDP-glucose <=> dTDP-4-oxo-6-deoxy-D-glucose + H2O (R06513, EC 4.2.1.46). Catalysed by dTDP-glucose 4,6-dehydratase: rfbB (Q3Y49_04305), Q3Y49_10945.
3) dTDP-4-oxo-6-deoxy-D-glucose <=> dTDP-4-dehydro-beta-L-rhamnose (R06514, EC 5.1.3.13). Catalysed by dTDP-4-dehydrorhamnose 3,5-epimerase: rfbC (Q3Y49_04295).
4) dTDP-4-dehydro-beta-L-rhamnose <=> dTDP-L-rhamnose. dTDP-L-rhamnose + NADP+ <=> dTDP-4-dehydro-beta-L-rhamnose + NADPH + H+ (R02777, EC 1.1.1.133). Catalysed by dTDP-4-dehydrorhamnose reductase: Q3Y49_04615.

Reaction sequence 32
1) Octanoyl-[acp] <=> [Lipoyl-carrier protein E2]-N6-octanoyl-L-lysine. Octanoyl-[acp] + Lipoyl-carrier protein E2 <=> [Lipoyl-carrier protein E2]-N6-octanoyl-L-lysine + Acyl-carrier protein (R12427, EC 2.3.1.181). Catalysed by lipoyl(octanoyl) transferase: lipB (Q3Y49_12825).
2) [Lipoyl-carrier protein E2]-N6-octanoyl-L-lysine <=> Enzyme N6-(dihydrolipoyl)lysine. [Lipoyl-carrier protein E2]-N6-octanoyl-L-lysine + [Fe-S] cluster scaffold protein carrying a [4Fe-4S]2+ cluster + 2 S-Adenosyl-L-methionine + 2 Reduced [2Fe-2S] ferredoxin + 8 H+ <=> Enzyme N6-(dihydrolipoyl)lysine + [Fe-S] cluster scaffold protein + 2 Hydrogen sulfide + 4 Fe2+ + 2 L-Methionine + 2 5'-Deoxyadenosine + 2 Oxidized [2Fe-2S] ferredoxin (R12423, EC 2.8.1.8). Catalysed by lipoyl synthase: lipA (Q3Y49_07430).
3) From the substrate of step 1: Octanoyl-[acp] <=> [Glycine cleavage system H]-N6-octanoyl-L-lysine. Octanoyl-[acp] + Glycine cleavage system H <=> [Glycine cleavage system H]-N6-octanoyl-L-lysine + Acyl-carrier protein (R12428, EC 2.3.1.181). Catalysed by lipoyl(octanoyl) transferase: lipB.
4) [Glycine cleavage system H]-N6-octanoyl-L-lysine <=> Dihydrolipoylprotein. [Glycine cleavage system H]-N6-octanoyl-L-lysine + [Fe-S] cluster scaffold protein carrying a [4Fe-4S]2+ cluster + 2 S-Adenosyl-L-methionine + 2 Reduced [2Fe-2S] ferredoxin + 8 H+ <=> Dihydrolipoylprotein + [Fe-S] cluster scaffold protein + 2 Hydrogen sulfide + 4 Fe2+ + 2 L-Methionine + 2 5'-Deoxyadenosine + 2 Oxidized [2Fe-2S] ferredoxin (R12424, EC 2.8.1.8). Catalysed by lipoyl synthase: lipA.

Reaction sequence 33
1) UDP-N-acetyl-alpha-D-glucosamine <=> UDP-N-acetyl-2-amino-2-deoxy-D-glucuronate. UDP-N-acetyl-alpha-D-glucosamine + 2 NAD+ + H2O <=> UDP-N-acetyl-2-amino-2-deoxy-D-glucuronate + 2 NADH + 2 H+ (R00421, EC 1.1.1.136). Catalysed by UDP-N-acetyl-D-glucosamine/UDP-N-acetyl-D-galactosamine dehydrogenase: tviB (Q3Y49_04775).
2) UDP-N-acetyl-2-amino-2-deoxy-D-glucuronate <=> UDP-N-acetyl-D-galactosaminuronic acid (R08706, EC 5.1.3.45). Catalysed by UDP-N-acetylglucosamine/UDP-N-acetyl-alpha-D-glucosaminouronate 4-epimerase: Q3Y49_02040.

The pathway described above: Metabolic pathways - Marivirga harenae
KEGG pathway mhaa01100
